2702.445 (emmamglass/bacterialvaginosis_interactions): Nitrogen metabolism
Organism: Gardnerella vaginalis
3 reactions and 6 genes.
The model file names no subsystems; reactions are grouped by the subsystem or pathway that their identifiers have in BiGG, VMH, KEGG or MetaCyc, so a group may be only a fragment of its pathway.
The model names genes by KEGG entries, such as cyp:PCC8801_1785. These are probably homologs, not this organism's own genes.

1. reduced ferredoxin:dinitrogen oxidoreductase (ATP-hydrolysing) (rxn06874_c), EC 1.18.6.1
   N2 + 8 Reducedferredoxin + 16 H2O + 16 ATP ⇌ 2 NH3 + 8 Oxidizedferredoxin + H2 + 16 ADP + 16 Phosphate + 6 H+  (cytosol)
   Genes: cyp:PCC8801_1785 or mmob:F6R98_04795

2. ATP:carbamate phosphotransferase (rxn01016_c), EC 2.7.2.2
   Carbamate + ATP ⇌ ADP + Carbamoylphosphate  (cytosol)
   Genes: gvh:HMPREF9231_0807 or gvg:HMPREF0421_20758 or haxi:HAALTHF_04080n

3. ammonium-hydroxide:NADP+ oxidoreductase (rxn14028_c), EC 1.7.1.4
   Nitrite + 3 NADH + 4 H+ → NH4OH + H2O + 3 NAD  (cytosol)
   Genes: mah:MEALZ_2286

Genes: cyp:PCC8801_1785, mmob:F6R98_04795, gvh:HMPREF9231_0807, gvg:HMPREF0421_20758, haxi:HAALTHF_04080n, mah:MEALZ_2286